Methane metabolism in Helicobacter pylori Hp H 45
Subsystem of AGORA2 Helicobacter pylori Hp H 45, a genome-scale metabolic model of Helicobacter pylori Hp H 45, version 2.01. It holds 3 reactions and 2 genes.
Reactions are grouped by the subsystem they have in other AGORA2 strains.

reaction | equation | compartment | EC | gene rule | PMID
FALDGAT: alpha,beta-Dihydroxyethyl-TPP:formaldehyde glycolaldehydetransferase | alpha,beta-Dihydroxyethyl-ThDP + formaldehyde ⇌ glycerone + H+ + Thiamine diphosphate | cytoplasm | - | WP_001883610.1 | -
X5PGAT: D-Xylulose-5-phosphate:formaldehyde glycolaldehydetransferase | formaldehyde + D-xylulose 5-phosphate(2-) ⇌ glycerone + Glyceraldehyde 3-phosphate | cytoplasm | - | WP_001883610.1 | -
MTHMOR: 5,10-Methylenetetrahydromethanopterin: NADP+ Oxidoreductase | 5,10-Methylenetetrahydromethanopterin + NADP+ ⇌ 5,10-Methenyl-5,6,7,8-tetrahydromethanopterin + NADPH | cytoplasm | - | WP_001169338.1 | -